Pathway: Amino sugar and nucleotide sugar metabolism - Limosilactobacillus reuteri subsp. reuteri DSM 20016
KEGG pathway lre00520
Organism: Limosilactobacillus reuteri subsp. reuteri DSM 20016 (Prokaryotes > Bacteria > Bacilli > Limosilactobacillus)
Projected from a reference pathway through KEGG orthologs, so not all of it need apply to this organism.
Class: Metabolism > Glycan biosynthesis and metabolism

## UDP-MurNAc biosynthesis, Fru-6P => UDP-MurNAc (module M00995, complete in this genome)
Step 1: D-Fructose 6-phosphate => D-Glucosamine 6-phosphate. L-Glutamine + D-Fructose 6-phosphate <=> L-Glutamate + D-Glucosamine 6-phosphate (R00768, EC 2.6.1.16). Catalysed by glutamine---fructose-6-phosphate transaminase (isomerizing): Lreu_0410.
Step 2: D-Glucosamine 6-phosphate <=> alpha-D-Glucosamine 1-phosphate. alpha-D-Glucosamine 1-phosphate <=> D-Glucosamine 6-phosphate (R02060, EC 5.4.2.10). Catalysed by phosphoglucosamine mutase: Lreu_0409.
Step 3: alpha-D-Glucosamine 1-phosphate => N-Acetyl-alpha-D-glucosamine 1-phosphate. Acetyl-CoA + alpha-D-Glucosamine 1-phosphate <=> CoA + N-Acetyl-alpha-D-glucosamine 1-phosphate (R05332, EC 2.3.1.157). Catalysed by bifunctional UDP-N-acetylglucosamine pyrophosphorylase / glucosamine-1-phosphate N-acetyltransferase: Lreu_0220.
Step 4: N-Acetyl-alpha-D-glucosamine 1-phosphate => UDP-N-acetyl-alpha-D-glucosamine. UTP + N-Acetyl-alpha-D-glucosamine 1-phosphate <=> Diphosphate + UDP-N-acetyl-alpha-D-glucosamine (R00416, EC 2.7.7.23). Catalysed by bifunctional UDP-N-acetylglucosamine pyrophosphorylase / glucosamine-1-phosphate N-acetyltransferase: Lreu_0220.
Step 5: UDP-N-acetyl-alpha-D-glucosamine => UDP-N-acetyl-3-(1-carboxyvinyl)-D-glucosamine. Phosphoenolpyruvate + UDP-N-acetyl-alpha-D-glucosamine <=> UDP-N-acetyl-3-(1-carboxyvinyl)-D-glucosamine + Orthophosphate (R00660, EC 2.5.1.7). Catalysed by UDP-N-acetylglucosamine 1-carboxyvinyltransferase: Lreu_0232, Lreu_0470.
Step 6: UDP-N-acetyl-3-(1-carboxyvinyl)-D-glucosamine => UDP-N-acetylmuramate. UDP-N-acetylmuramate + NAD+ <=> UDP-N-acetyl-3-(1-carboxyvinyl)-D-glucosamine + NADH + H+ (R03191, EC 1.3.1.98). Catalysed by UDP-N-acetylmuramate dehydrogenase: Lreu_0403. Alternatively: UDP-N-acetylmuramate + NADP+ <=> UDP-N-acetyl-3-(1-carboxyvinyl)-D-glucosamine + NADPH + H+ (R03192, EC 1.3.1.98). Catalysed by UDP-N-acetylmuramate dehydrogenase: Lreu_0403.

## UDP-Glc biosynthesis, Glc => UDP-Glc (module M00549, complete in this genome)
Step 1: alpha-D-Glucose => alpha-D-Glucose 6-phosphate. ATP + alpha-D-Glucose <=> ADP + alpha-D-Glucose 6-phosphate (R01786, EC 2.7.1.2). Catalysed by glucokinase: Lreu_1206.
Step 2: alpha-D-Glucose 6-phosphate <=> D-Glucose 1-phosphate. D-Glucose 1-phosphate <=> alpha-D-Glucose 6-phosphate (R00959, EC 5.4.2.2). Catalysed by phosphoglucomutase: Lreu_0380.
Step 3: D-Glucose 1-phosphate <=> UDP-glucose. UTP + D-Glucose 1-phosphate <=> Diphosphate + UDP-glucose (R00289, EC 2.7.7.9). Catalysed by UTP--glucose-1-phosphate uridylyltransferase: Lreu_0372.

## UDP-Gal biosynthesis, Gal => UDP-Gal (module M00554, complete in this genome)
Step 1: alpha-D-Galactose => alpha-D-Galactose 1-phosphate. ATP + alpha-D-Galactose <=> ADP + alpha-D-Galactose 1-phosphate (R01092, EC 2.7.1.6). Catalysed by galactokinase: Lreu_1777.
Step 2: alpha-D-Galactose 1-phosphate <=> UDP-alpha-D-galactose. UDP-glucose + alpha-D-Galactose 1-phosphate <=> D-Glucose 1-phosphate + UDP-alpha-D-galactose (R00955, EC 2.7.7.12). Catalysed by UDPglucose--hexose-1-phosphate uridylyltransferase: Lreu_1776.

## UDP-Galf biosynthesis, UDP-Glc => UDP-Galf (module M01004, complete in this genome)
Step 1: UDP-glucose <=> UDP-alpha-D-galactose (R00291, EC 5.1.3.2). Catalysed by UDP-glucose 4-epimerase: Lreu_0339.
Step 2: UDP-alpha-D-galactose <=> UDP-alpha-D-galactofuranose (R00505, EC 5.4.99.9). Catalysed by UDP-galactopyranose mutase: Lreu_1374.

## Further reactions
  D-Fructose 6-phosphate <=> D-Mannose 6-phosphate. D-Mannose 6-phosphate <=> D-Fructose 6-phosphate (R00772, EC 5.3.1.8). Catalysed by mannose-6-phosphate isomerase: Lreu_1575.
  D-Glucosamine 6-phosphate => D-Fructose 6-phosphate. D-Glucosamine 6-phosphate + H2O <=> D-Fructose 6-phosphate + Ammonia (R00765, EC 3.5.99.6). Catalysed by glucosamine-6-phosphate deaminase: Lreu_1026.
  UDP-N-acetyl-alpha-D-glucosamine <=> UDP-N-acetyl-D-mannosamine (R00420, EC 5.1.3.14). Catalysed by UDP-N-acetylglucosamine 2-epimerase (non-hydrolysing): Lreu_1389, Lreu_0312.
  alpha-D-Glucose 6-phosphate <=> beta-D-Fructose 6-phosphate (R02740, EC 5.3.1.9). Catalysed by glucose-6-phosphate isomerase: Lreu_0420.
  alpha-D-Glucose 6-phosphate <=> D-Fructose 6-phosphate (R13199, EC 5.3.1.9). Catalysed by glucose-6-phosphate isomerase: Lreu_0420.
  UDP-L-arabinose <=> UDP-L-arabinofuranose (R09009, EC 5.4.99.9). Catalysed by UDP-galactopyranose mutase: Lreu_1374.

## Modules complete in this genome
  UDP-Glc biosynthesis, Glc => UDP-Glc (M00549)
  UDP-Gal biosynthesis, Gal => UDP-Gal (M00554)
  UDP-GlcNAc biosynthesis, prokaryotes, Fru-6P => UDP-GlcNAc (M00909)
  UDP-MurNAc biosynthesis, Fru-6P => UDP-MurNAc (M00995)
  UDP-Galf biosynthesis, UDP-Glc => UDP-Galf (M01004)
